Galactose metabolism in Limosilactobacillus reuteri
Subsystem of Lactobacillus reuteri strain HI24 (Tjmoutinho/Lactobacillus), a genome-scale metabolic model of Limosilactobacillus reuteri. It holds 15 reactions and 11 genes.
The model file names no subsystems; reactions are grouped by the subsystem or pathway that their identifiers have in BiGG, VMH, KEGG or MetaCyc, so a group may be only a fragment of its pathway.

- UDP-glucose <=> UDP-galactose in the cytosol. UDPglucose 4-epimerase (EC 5.1.3.2), encoded by 1598_._264_._peg_._2088.
- UDP-galactose <=> UDP-D-galacto-1,4-furanose in the cytosol. UDP-D-galactopyranose furanomutase (EC 5.4.99.9), encoded by 1598_._264_._peg_._1403.
- UTP + D-Galactose 1-phosphate <=> PPi + UDP-galactose in the cytosol. UTP:alpha-D-galactose-1-phosphate uridylyltransferase (EC 2.7.7.10), encoded by 1598_._264_._peg_._89.
- 6-Phospho-D-galactose <=> D-Tagatose 6-phosphate in the cytosol. D-Galactose 6-phosphate ketol-isomerase (EC 5.3.1.26), encoded by 1598_._264_._peg_._864.
- UTP + D-Tagatose 6-phosphate <=> UDP + H+ + D-Tagatose 1,6-biphosphate in the cytosol. UTP:D-Tagatose 6-phosphate 1-phosphotransferase (EC 2.7.1.11), encoded by 1598_._264_._peg_._1472 or 1598_._264_._peg_._565.
- CTP + D-Tagatose 6-phosphate <=> H+ + CDP + D-Tagatose 1,6-biphosphate in the cytosol. CTP:D-Tagatose 6-phosphate 1-phosphotransferase (EC 2.7.1.11), encoded by 1598_._264_._peg_._1472 or 1598_._264_._peg_._565.
- ATP + D-Tagatose 6-phosphate <=> ADP + H+ + D-Tagatose 1,6-biphosphate in the cytosol. ATP:D-tagatose-6-phosphate 1-phosphotransferase (EC 2.7.1.11, 2.7.1.144, 2.7.1.56), encoded by (1598_._264_._peg_._1472 or 1598_._264_._peg_._565) or 1598_._264_._peg_._88.
- ITP + D-Tagatose 6-phosphate <=> H+ + IDP + D-Tagatose 1,6-biphosphate in the cytosol. ITP:D-Tagatose 6-phosphate 1-phosphotransferase (EC 2.7.1.11), encoded by 1598_._264_._peg_._1472 or 1598_._264_._peg_._565.
- H2O + Stachyose => Galactose + Melitose in the cytosol. a-galactosidase (stachyose) (EC 3.2.1.22), encoded by 1598_._264_._peg_._1900 or 1598_._264_._peg_._1901.
- H2O + Melibiose <=> D-Glucose + Galactose in the cytosol. melibiose galactohydrolase (EC 3.2.1.22), encoded by 1598_._264_._peg_._1900 or 1598_._264_._peg_._1901.
- ATP + Galactose <=> ADP + H+ + D-Galactose 1-phosphate in the cytosol. ATP:D-galactose 1-phosphotransferase (EC 2.7.1.6), encoded by 1598_._264_._peg_._88.
- H2O + Melitose => Sucrose + Galactose in the cytosol. Raffinose galactohydrolase (EC 3.2.1.22), encoded by 1598_._264_._peg_._1900 or 1598_._264_._peg_._1901.
- H2O + Sucrose => D-Glucose + D-Fructose in the cytosol. sucrose glucohydrolase (EC 3.2.1.10, 3.2.1.20, 3.2.1.48), encoded by 1598_._264_._peg_._1995.
- 2-Dehydro-3-deoxy-D-galactonate 6-phosphate <=> Pyruvate + Glyceraldehyde3-phosphate in the cytosol. 2-dehydro-3-deoxy-D-galactonate-6-phosphate D-glyceraldehyde-3-phosphate-lyase (pyruvate-forming) (EC 4.1.2.21, 4.1.2.55), encoded by 1598_._264_._peg_._1463.
- H2O + Manninotriose => Galactose + Melibiose in the cytosol. rxn03838 (EC 3.2.1.22), encoded by 1598_._264_._peg_._1900 or 1598_._264_._peg_._1901.

Genes: 1598_._264_._peg_._1472, 1598_._264_._peg_._565, 1598_._264_._peg_._88, 1598_._264_._peg_._2088, 1598_._264_._peg_._1995, 1598_._264_._peg_._1403, 1598_._264_._peg_._864, 1598_._264_._peg_._1900, 1598_._264_._peg_._1901, 1598_._264_._peg_._89, 1598_._264_._peg_._1463